One subsystem of AGORA2 Escherichia coli O26 H11 str CVM10026, a genome-scale metabolic model of Escherichia coli O26 H11 str CVM10026, version 2.01: 24 reactions and 37 genes.

- Acetaldehyde + Coenzyme A + Nicotinamide adenine dinucleotide <=> Acetyl-CoA + proton + Nicotinamide adenine dinucleotide - reduced in the cytosol. acetaldehyde dehydrogenase (acetylating) (EC 1.2.1.10), encoded by BC59_RS29085 or BC59_RS16295.
- Acetyl-CoA + Carboxybiotin-carboxyl-carrier protein => Holocarboxylase (biotin covalent bound to Lys residue of apoC) + Malonyl-CoA in the cytosol. Acetyl-CoA:carbon-dioxide ligase (ADP-forming) (EC 6.4.1.2), encoded by BC59_RS04335 and BC59_RS18375.
- Acetyl-CoA + Carbon dioxide + Reduced ferredoxin <=> Coenzyme A + Oxidized ferredoxin + proton + Pyruvate in the cytosol. Pyruvate-flavodoxin oxidoreductase (EC 1.2.7.-) (EC 1.2.7.1), encoded by BC59_RS28910.
- D-lactate + Nicotinamide adenine dinucleotide <=> proton + Nicotinamide adenine dinucleotide - reduced + Pyruvate in the cytosol. D-Lactate Dehydrogenase (EC 1.1.1.28), encoded by BC59_RS28895 or BC59_RS06770.
- Coenzyme A + Pyruvate => Acetyl-CoA + Formate in the cytosol. pyruvate formate lyase (EC 2.3.1.54), encoded by (BC59_RS19080 or BC59_RS20480 or BC59_RS20275 or BC59_RS25385) or (BC59_RS19075 or BC59_RS25380 or BC59_RS20485).
- Acetyl-CoA + hydrogenphosphate <=> Acetyl phosphate + Coenzyme A in the cytosol. phosphotransacetylase (EC 2.3.1.8), encoded by BC59_RS18280.
- Acetate + ATP <=> Acetyl phosphate + ADP in the cytosol. acetate kinase (EC 2.7.2.1), encoded by BC59_RS18275 or BC59_RS20270.
- Acetyl phosphate + Water => Acetate + proton + hydrogenphosphate in the cytosol. acylphosphatase (2) (EC 3.6.1.7), encoded by BC59_RS16715.
- Formate + proton => Carbon dioxide + Hydrogen in the cytosol. Formate-hydrogen lyase (EC 1.2.1.2, 1.12.1.2), no gene assigned.
- Water + Pyruvate + Ubiquinone-8 => Acetate + Carbon dioxide + Ubiquinol-8 in the cytosol. pyruvate oxidase (EC 1.2.2.2), encoded by BC59_RS24685.
- Carbon dioxide + Nicotinamide adenine dinucleotide - reduced + Succinyl-CoA => 2-Oxoglutarate + Coenzyme A + Nicotinamide adenine dinucleotide in the cytosol. 2-Oxogluterate synthase (EC 1.2.4.2, 1.8.1.4, 2.3.1.61), encoded by BC59_RS08160 or BC59_RS08165.
- D-Glyceraldehyde + proton + Nicotinamide adenine dinucleotide - reduced <=> Glycerol + Nicotinamide adenine dinucleotide in the cytosol. alcohol dehydrogenase (glycerol) (EC 1.1.1.1), encoded by BC59_RS16295 or BC59_RS31615 or BC59_RS26555 or BC59_RS14170 or BC59_RS11550.
- Water + (S)-lactaldehyde + Nicotinamide adenine dinucleotide => 2 proton + L-lactate + Nicotinamide adenine dinucleotide - reduced in the cytosol. Lactaldehyde Dehydrogenase (EC 1.2.1.22), encoded by BC59_RS11555 or BC59_RS17010 or BC59_RS23055.
- 2 Ferricytochrome c + L-lactate => 2 Ferrocytochrome C + 2 proton + Pyruvate in the cytosol. L-Lactate dehydrogenase, irreversible, encoded by BC59_RS10855.
- L-lactate + Ubiquinone-8 => Pyruvate + Ubiquinol-8 in the cytosol. L-Lactate dehydrogenase (ubiquinone) (EC 1.1.2.3), encoded by BC59_RS10855.
- L-lactate + Menaquinone 8 => Menaquinol 8 + Pyruvate in the cytosol. L-Lactate dehydrogenase (menaquinone) (EC 1.1.2.3), encoded by BC59_RS10855.
- L-malate + Nicotinamide adenine dinucleotide phosphate => Carbon dioxide + Nicotinamide adenine dinucleotide phosphate - reduced + Pyruvate in the cytosol. Malic Enzyme (NADP) (EC 1.1.1.40), encoded by BC59_RS29045.
- proton + Oxaloacetate + hydrogenphosphate <=> Carbon dioxide + Water + Phosphoenolpyruvate in the cytosol. phosphoenolpyruvate carboxylase, reversible (EC 4.1.1.31), encoded by BC59_RS25360.
- glycerone + Phosphoenolpyruvate => Dihydroxyacetone phosphate + Pyruvate in the cytosol. Dihydroxyacetone phosphotransferase (EC 2.7.1.121), encoded by BC59_RS27010 or BC59_RS27010 or BC59_RS27010 or BC59_RS27015 or BC59_RS27010 or BC59_RS27020.
- Dihydroxyacetone phosphate => methylglyoxal + hydrogenphosphate in the cytosol. Methylglyoxal Synthase (EC 4.2.3.3), encoded by BC59_RS16685.
- Reduced glutathione + methylglyoxal => (R)-S-lactoylglutathionate(1-) in the cytosol. Lactoylglutathione Lyase (EC 4.4.1.5), encoded by BC59_RS26890.
- Water + (R)-S-lactoylglutathionate(1-) => Reduced glutathione + proton + D-lactate in the cytosol. Hydroxyacylglutathione Hydrolase (EC 3.1.2.6), encoded by BC59_RS25575.
- 2 Ferricytochrome c + D-lactate => 2 Ferrocytochrome C + 2 proton + Pyruvate in the cytosol. D-Lactate dehydrogenase irreversible (EC 1.1.2.4, 1.1.2.5), encoded by BC59_RS28895 or BC59_RS06770.
- D-lactate + Ubiquinone-8 => Pyruvate + Ubiquinol-8 in the cytosol. D-lactate dehydrogenase (EC 1.1.2.4), encoded by BC59_RS28895 or BC59_RS06770.

Genes: BC59_RS29085, BC59_RS16295, BC59_RS04335, BC59_RS18375, BC59_RS18275, BC59_RS20270, BC59_RS16715, BC59_RS08160, BC59_RS08165, BC59_RS31615, BC59_RS26555, BC59_RS14170, BC59_RS11550, BC59_RS27010, BC59_RS27015, BC59_RS27020, BC59_RS28895, BC59_RS06770, BC59_RS25575, BC59_RS11555, BC59_RS17010, BC59_RS23055, BC59_RS26890, BC59_RS10855, BC59_RS29045, BC59_RS16685, BC59_RS19080, BC59_RS20480, BC59_RS20275, BC59_RS25385, BC59_RS19075, BC59_RS25380, BC59_RS20485, BC59_RS28910, BC59_RS24685, BC59_RS25360, BC59_RS18280

Subsystem: Pyruvate metabolism